Phenylalanine metabolism in an organism or community that the file does not name
Subsystem of SRR9220488.asm1 (Gibbons-Lab/2021_microbiome_course_data), a genome-scale metabolic model of an organism or community that the file does not name. It holds 3 reactions and 7 genes.
The model file names no subsystems; reactions are grouped by the subsystem or pathway that their identifiers have in BiGG, VMH, KEGG or MetaCyc, so a group may be only a fragment of its pathway.

1. Phenethylamine oxidase, EC 1.4.3.21, 1.4.3.22, 1.4.3.4, 1.4.3.6
   H2O + O2 + Phenethylamine -> Hydrogen peroxide + Ammonium + Phenylacetaldehyde  (cytosol)
   Genes: k141_644_19

2. Phenylacetyl-CoA oxygenase/reductase
   Hydrogen + O2 + Phenylacetyl-CoA -> 1,2-Dihydroxy-1,2-dihydrophenylacetyl-CoA  (cytosol)
   Genes: k141_5_2 and k141_5_3 and k141_5_4 and k141_5_5 and k141_5_6

3. D Amino acid dehydrogenase  phe D
   FAD + H2O + D-phenylalanine + 2 H+ -> FADH2 + Ammonium + Phenylpyruvate  (cytosol)
   Genes: k141_615_91